Glycosphingolipid biosynthesis-ganglio series in Homo sapiens
Subsystem of blankName (saracardoso/Metabolic_Models), a genome-scale metabolic model of Homo sapiens. It holds 32 reactions and 24 genes.

1. MAR00815, EC 2.4.1.92
   LacCer pool + UDP-N-acetyl-D-galactosamine -> GA2 + H+ + UDP  (cytosol)
   Genes: B4GALNT1

2. MAR00816, EC 2.4.1.62
   GA2 + UDP-galactose -> GA1 + H+ + UDP  (cytosol)
   Genes: B3GALT4 Closed in the default model.

3. MAR00817, EC 2.4.99.4
   CMP-N-acetylneuraminate + GA1 -> CMP + GM1b + H+  (cytosol)
   Genes: ST3GAL1 or ST3GAL4 or ST3GAL2

4. MAR00822, EC 2.4.99.-
   CMP-N-acetylneuraminate + GM1b -> CMP + GD1c + H+  (cytosol)
   Genes: ST8SIA5 Closed in the default model.

5. MAR00823, EC 2.4.99.-, 2.4.99.7
   CMP-N-acetylneuraminate + GM1b -> CMP + GD1a + H+  (cytosol)
   Genes: ST6GALNAC5 or ST6GALNAC4 or ST6GALNAC6 or ST6GALNAC3

6. MAR00838, EC 3.2.1.18
   GD1a + H2O -> GM1 + N-acetylneuraminate  (cytosol)
   Genes: NEU2 or NEU3 or NEU4 or NEU1

7. MAR00830, EC 3.2.1.23
   GM1 + H2O -> galactose + GM2  (cytosol)
   Genes: LCT and GLB1L and GLB1 and TMPPE Closed in the default model.

8. MAR00828, EC 3.2.1.52
   GM2 + H2O -> GM3 + N-acetylgalactosamine  (cytosol)
   Genes: HEXB or HEXD or HEXA

9. MAR00825, EC 3.2.1.18
   GM3 + H2O -> LacCer pool + N-acetylneuraminate  (cytosol)
   Genes: NEU2 or NEU3 or NEU4 or NEU1 Closed in the default model.

10. MAR00824, EC 2.4.99.9
   CMP-N-acetylneuraminate + LacCer pool -> CMP + GM3 + H+  (cytosol)
   Genes: ST3GAL5

11. MAR00827, EC 2.4.1.92
   GM3 + UDP-N-acetyl-D-galactosamine -> GM2 + H+ + UDP  (cytosol)
   Genes: B4GALNT1

12. MAR00829, EC 2.4.1.62
   GM2 + UDP-galactose -> GM1 + H+ + UDP  (cytosol)
   Genes: B3GALT4 Closed in the default model.

13. MAR00837, EC 2.4.99.4
   CMP-N-acetylneuraminate + GM1 -> CMP + GD1a + H+  (cytosol)
   Genes: ST3GAL1 or ST3GAL4 or ST3GAL2

14. MAR00839, EC 2.4.99.-
   CMP-N-acetylneuraminate + GD1a -> CMP + GT1a + H+  (cytosol)
   Genes: ST8SIA5 Closed in the default model.

15. MAR00854, EC 2.4.99.8
   CMP-N-acetylneuraminate + GT1a -> CMP + GQ1b + H+  (cytosol)
   Genes: ST8SIA1

16. MAR00847, EC 3.2.1.18
   GQ1b + H2O -> GT1b + N-acetylneuraminate  (cytosol)
   Genes: NEU2 or NEU3 or NEU4 or NEU1

17. MAR00845, EC 3.2.1.18
   GT1b + H2O -> GD1b + N-acetylneuraminate  (cytosol)
   Genes: NEU2 or NEU3 or NEU4 or NEU1

18. MAR00844, EC 2.4.99.4
   CMP-N-acetylneuraminate + GD1b -> CMP + GT1b + H+  (cytosol)
   Genes: ST3GAL1 or ST3GAL4 or ST3GAL2

19. MAR00846, EC 2.4.99.-
   CMP-N-acetylneuraminate + GT1b -> CMP + GQ1b + H+  (cytosol)
   Genes: ST8SIA5 Closed in the default model.

20. MAR00848, EC 2.4.99.-
   CMP-N-acetylneuraminate + GT1b -> CMP + GQ1balpha + H+  (cytosol)
   Genes: ST6GALNAC6

21. MAR00853, EC 2.4.99.8
   CMP-N-acetylneuraminate + GD1a -> CMP + GT1b + H+  (cytosol)
   Genes: ST8SIA1

22. MAR00852, EC 2.4.99.8
   CMP-N-acetylneuraminate + GM1 -> CMP + GD1b + H+  (cytosol)
   Genes: ST8SIA1

23. MAR00850, EC 3.2.1.18
   GM2 + H2O -> GA2 + N-acetylneuraminate  (cytosol)
   Genes: NEU2 or NEU3 or NEU4 or NEU1 Closed in the default model.

24. MAR00821, EC 3.2.1.52
   GA2 + H2O -> LacCer pool + N-acetylgalactosamine  (cytosol)
   Genes: HEXB or HEXD or HEXA

25. MAR00849, EC 2.4.99.9
   CMP-N-acetylneuraminate + GA2 -> CMP + GM2 + H+  (cytosol)
   Genes: ST6GALNAC2 or ST3GAL5

26. MAR00851, EC 2.4.99.8
   CMP-N-acetylneuraminate + GM2 -> CMP + GD2 + H+  (cytosol)
   Genes: ST8SIA1

27. MAR00843, EC 2.4.1.62
   GD2 + UDP-galactose -> GD1b + H+ + UDP  (cytosol)
   Genes: B3GALT4

28. MAR00841, EC 2.4.99.8
   CMP-N-acetylneuraminate + GM3 -> CMP + GD3 + H+  (cytosol)
   Genes: ST8SIA1

29. MAR00842, EC 2.4.1.92
   GD3 + UDP-N-acetyl-D-galactosamine -> GD2 + H+ + UDP  (cytosol)
   Genes: B4GALNT1 Closed in the default model.

30. MAR00855, EC 2.4.99.8, 2.4.99.-
   CMP-N-acetylneuraminate + GD3 -> CMP + GT3 + H+  (cytosol)
   Genes: ST8SIA5 or ST8SIA1

31. MAR00819, EC 3.2.1.23
   GA1 + H2O -> GA2 + galactose  (cytosol)
   Genes: LCT and GLB1L and GLB1 and TMPPE Closed in the default model.

32. MAR00820, EC 2.4.99.9
   CMP-N-acetylneuraminate + GA1 -> CMP + GM1 + H+  (cytosol)
   Genes: ST3GAL5